4-deoxy-L-threo-hex-4-enopyranuronate degradation in an organism or community that the file does not name
Subsystem of bin_026 (David-Lee86/min-com-choc), a genome-scale metabolic model of an organism or community that the file does not name. It holds 5 reactions and 8 genes.

reaction | equation | compartment | EC | gene rule | PMID
1.1.1.127-RXN: 2-Dehydro-3-deoxy-D-gluconate:NAD+ 5-oxidoreductase | 2-dehydro-3-deoxy-D-gluconate + NAD+ ⇌ 3-deoxy-D-glycero-2,5-hexodiulosonate + NADH + H+ | cytosol | - | bin_026_contig297_21049_21810_- | -
RXN-16475: RXN-12877 | 4-deoxy-L-threo-hex-4-enopyranuronate ⇌ 5-dehydro-4-deoxy-D-glucuronate | cytosol | - | - | -
5.3.1.17-RXN: rxn11039 | 5-dehydro-4-deoxy-D-glucuronate → 3-deoxy-D-glycero-2,5-hexodiulosonate | cytosol | - | bin_026_contig297_21894_22091_- | -
DEOXYGLUCONOKIN-RXN: ATP:2-dehydro-3-deoxy-D-gluconate 6-phosphotransferase | 2-dehydro-3-deoxy-D-gluconate + ATP → H+ + 2-dehydro-3-deoxy-D-gluconate 6-phosphate + ADP | cytosol | - | (bin_026_contig305_37730_38320_-) or (bin_026_contig90_2261_2974_+) or (bin_026_contig305_37389_37799_-) or (bin_026_contig169_8115_8507_+) | -
KDPGALDOL-RXN: 2-dehydro-3-deoxy-D-gluconate-6-phosphate | 2-dehydro-3-deoxy-D-gluconate 6-phosphate → D-glyceraldehyde 3-phosphate + pyruvate | cytosol | - | (bin_026_contig120_752_1393_+) or (bin_026_contig381_6064_6702_+) | -